One subsystem of Lactobacillus reuteri strain 601l (Tjmoutinho/Lactobacillus), a genome-scale metabolic model of Limosilactobacillus reuteri: 3 reactions and 2 genes.
The model file names no subsystems; reactions are grouped by the subsystem or pathway that their identifiers have in BiGG, VMH, KEGG or MetaCyc, so a group may be only a fragment of its pathway.

1. (R,R)-Butane-2,3-diol:NAD+ oxidoreductase, EC 1.1.1.4
   NAD + BDOH <-> NADH + H+ + ACTN  (cytosol)
   Genes: 1598_._321_._peg_._1131

2. (R)-Acetoin racemase, EC 5.1.2.4
   ACTN <-> (S)-Acetoin  (cytosol)
   Genes: 1598_._321_._peg_._1075

3. Acetoin:NAD+ oxidoreductase, EC 1.1.1.-, 1.1.1.304, 1.1.1.5
   NAD + ACTN <-> NADH + H+ + DTYL  (cytosol)
   Genes: 1598_._321_._peg_._1131

Subsystem: Butanoate metabolism